A KEGG organism pathway
Organism: Ehrlichia chaffeensis Wakulla (Prokaryotes > Bacteria > Alphaproteobacteria > Ehrlichia)
The steps and any description are KEGG's general ones. This genome's genes are matched to them by orthology.

[Interactions and regulation (reference wiring, genes placed by orthology)]
- Nitrogen is linked to ECHWAK_0806 [ntrY] (relation type not given).
- ECHWAK_0806 [ntrY] activates ECHWAK_0766 [ntrX] by phosphorylation.
- ECHWAK_0366 [pleD] is linked to 3',5'-Cyclic diGMP (relation type not given).

[Genes]
- ECHWAK_0182: PBP superfamily domain protein [K02040]
- ECHWAK_0119: peptidase Do family protein [K04771; EC 3.4.21.107]
- ECHWAK_0811: cytochrome oxidase assembly family protein [K02259; EC 1.17.99.9]
- dnaA (ECHWAK_0329): chromosomal replication initiator protein DnaA [K02313]
- ECHWAK_0176: glutamine synthetase, catalytic domain protein [K01915; EC 6.3.1.2]
- glnA (ECHWAK_0989): glutamine synthetase, type I [K01915; EC 6.3.1.2]
- ECHWAK_0806: HAMP domain protein [K13598; EC 2.7.13.3]
- ECHWAK_0766: bacterial regulatory , Fis family protein [K13599]
- ECHWAK_0262: his Kinase
- ECHWAK_0366: diguanylate cyclase domain protein [K02488; EC 2.7.7.65]
- ctrA (ECHWAK_0150): response regulator [K13584]
- petA (ECHWAK_0598): ubiquinol-cytochrome c reductase, iron-sulfur subunit [K00411; EC 7.1.1.8]
- petB (ECHWAK_0597): cytochrome b [K00412]
- ECHWAK_0596: cytochrome c1 [K00413]
- ECHWAK_0779: cytochrome c family protein [K08738]
- ECHWAK_0144: type I secretion outer membrane , TolC family protein [K12340]

This pathway is Two-component system - Ehrlichia chaffeensis Wakulla.
KEGG pathway echw02020
Class: Environmental Information Processing > Signal transduction
